Cofactor and Prosthetic Group Biosynthesis in an organism or community that the file does not name
Subsystem of GEM_coregens_L_crispatus_in_MRS (Wannesvb/2025_GEMS_syncom_vagina), a genome-scale metabolic model of an organism or community that the file does not name. It holds 49 reactions and 26 genes.
The model file names no subsystems; reactions are grouped by the subsystem or pathway that their identifiers have in BiGG, VMH, KEGG or MetaCyc, so a group may be only a fragment of its pathway.

1. S-adenosylmethione:2-demthylmenaquinole methyltransferase (menaquinone 8), EC 2.1.1.163
   2-Demethylmenaquinol 8 + S-Adenosyl-L-methionine => S-Adenosyl-L-homocysteine + H+ + Menaquinol 8  (cytosol)

2. 1-deoxy-D-xylulose 5-phosphate synthase, EC 2.2.1.7
   Glyceraldehyde 3-phosphate + H+ + Pyruvate => CO2 + 1-deoxy-D-xylulose 5-phosphate  (cytosol)

3. Thiazole phosphate synthesis
   ATP + L-Cysteine + 1-deoxy-D-xylulose 5-phosphate + L-Tyrosine => 4-Hydroxy-benzyl alcohol + 4-Methyl-5-(2-phosphoethyl)-thiazole + L-Alanine + AMP + CO2 + H2O + H+ + Diphosphate  (cytosol)
   Genes: GCA_025347225_1_ASM2534722v1_protein_faa_MCT7862012_1

4. Thiamine-phosphate diphosphorylase, EC 2.5.1.3
   2-Methyl-4-amino-5-hydroxymethylpyrimidine diphosphate + 4-Methyl-5-(2-phosphoethyl)-thiazole + H+ => Diphosphate + Thiamin monophosphate  (cytosol)
   Genes: GCF_022455735_1_ASM2245573v1_protein_faa_WP_005728211_1

5. GDP diphosphokinase, EC 2.7.6.5
   ATP + GDP => AMP + H+ + Guanosine 3',5'-bis(diphosphate)  (cytosol)
   Genes: GCA_025346885_1_ASM2534688v1_protein_faa_MCT7872493_1

6. Guanosine-3',5'-bis(diphosphate) 3'-diphosphatase, EC 3.1.7.2
   H2O + Guanosine 3',5'-bis(diphosphate) => GDP + Diphosphate  (cytosol)
   Genes: GCA_025346885_1_ASM2534688v1_protein_faa_MCT7872493_1

7. Glutathione oxidoreductase, EC 1.8.1.7
   Oxidized glutathione + H+ + NADPH <=> 2 Reduced glutathione + NADP+  (cytosol)

8. GTP cyclohydrolase I, EC 3.5.4.16
   GTP + H2O => 2-Amino-4-hydroxy-6-(erythro-1,2,3-trihydroxypropyl)dihydropteridine triphosphate + Formate + H+  (cytosol)

9. Dihydroneopterin triphosphate pyrophosphatase, EC 3.6.1.67
   2-Amino-4-hydroxy-6-(erythro-1,2,3-trihydroxypropyl)dihydropteridine triphosphate + H2O => Dihydroneopterin monophosphate + H+ + Diphosphate  (cytosol)
   Genes: GCF_016162155_1_ASM1616215v1_protein_faa_WP_005719714_1 or GCF_020887095_1_ASM2088709v1_protein_faa_WP_060462251_1

10. Dihydroneopterin monophosphate dephosphorylase, EC 3.6.1.-
   Dihydroneopterin monophosphate + H2O => Dihydroneopterin + Phosphate  (cytosol)
   Genes: GCF_020887095_1_ASM2088709v1_protein_faa_WP_060462251_1

11. GTP diphosphokinase, EC 2.7.6.5
   ATP + GTP => AMP + Guanosine 3'-diphosphate 5'-triphosphate + H+  (cytosol)
   Genes: GCA_025346885_1_ASM2534688v1_protein_faa_MCT7872493_1 or GCF_022456775_1_ASM2245677v1_protein_faa_WP_005720132_1

12. Guanosine 3'-diphosphate 5'-triphosphate 3'-diphosphatase, EC 3.1.7.2
   Guanosine 3'-diphosphate 5'-triphosphate + H2O => GTP + Diphosphate  (cytosol)

13. Hydroxyethylthiazole kinase, EC 2.7.1.50
   4-Methyl-5-(2-hydroxyethyl)-thiazole + ATP => 4-Methyl-5-(2-phosphoethyl)-thiazole + ADP + H+  (cytosol)
   Genes: GCA_025347225_1_ASM2534722v1_protein_faa_MCT7862012_1

14. Hydroxymethylpyrimidine kinase (ATP), EC 2.7.1.49
   4-Amino-5-hydroxymethyl-2-methylpyrimidine + ATP => 4-Amino-2-methyl-5-phosphomethylpyrimidine + ADP + H+  (cytosol)
   Genes: GCF_022455735_1_ASM2245573v1_protein_faa_WP_005728211_1

15. Phosphomethylpyrimidine kinase, EC 2.7.4.7
   4-Amino-2-methyl-5-phosphomethylpyrimidine + ATP => 2-Methyl-4-amino-5-hydroxymethylpyrimidine diphosphate + ADP  (cytosol)
   Genes: GCF_022454315_1_ASM2245431v1_protein_faa_WP_005722309_1 or GCF_022455735_1_ASM2245573v1_protein_faa_WP_005728211_1

16. 2-Methyl-4-amino-5-hydroxymethylpyrimidine diphosphatase
   2-Methyl-4-amino-5-hydroxymethylpyrimidine diphosphate + H2O => 4-Amino-2-methyl-5-phosphomethylpyrimidine + H+ + Phosphate  (cytosol)
   Genes: GCF_022454895_1_ASM2245489v1_protein_faa_WP_005719938_1

17. Isopentenyl-diphosphate D-isomerase, EC 5.3.3.2
   Isopentenyl diphosphate <=> Dimethylallyl diphosphate  (cytosol)
   Genes: GCF_004361205_1_ASM436120v1_protein_faa_WP_005722377_1

18. Dimethylallyltranstransferase, EC 2.5.1.1
   Dimethylallyl diphosphate + Isopentenyl diphosphate => Geranyl diphosphate + Diphosphate  (cytosol)
   Genes: GCF_022454535_1_ASM2245453v1_protein_faa_WP_005723150_1

19. Geranyltranstransferase, EC 2.5.1.10
   Geranyl diphosphate + Isopentenyl diphosphate => Farnesyl diphosphate + Diphosphate  (cytosol)
   Genes: GCF_022454535_1_ASM2245453v1_protein_faa_WP_005723150_1

20. Heme O synthase, EC 2.5.1.-
   Farnesyl diphosphate + H2O + Protoheme => Heme O C49H56FeN4O5 + Diphosphate  (cytosol)

21. L threonine kinase, EC 2.7.1.177
   ATP + L-Threonine => ADP + H+ + L-Threonine O-3-phosphate  (cytosol)
   Genes: GCF_027160555_1_ASM2716055v1_protein_faa_WP_005721988_1

22. NAD kinase, EC 2.7.1.23
   ATP + NAD+ => ADP + H+ + NADP+  (cytosol)
   Genes: GCF_016093195_1_ASM1609319v1_protein_faa_WP_005718616_1

23. NAD synthase (nh3), EC 6.3.1.5, 6.3.5.1
   ATP + Deamino-NAD+ + Ammonium => AMP + H+ + NAD+ + Diphosphate  (cytosol)
   Genes: GCA_025346585_1_ASM2534658v1_protein_faa_MCT7891620_1

24. Nicotinamide-nucleotide adenylyltransferase, EC 2.7.7.1, 2.7.7.18
   ATP + H+ + NMN => NAD+ + Diphosphate  (cytosol)
   Genes: GCF_001546025_1_ASM154602v1_protein_faa_WP_005719888_1

25. Nicotinamidase, EC 3.5.1.19
   H2O + Nicotinamide => Nicotinate + Ammonium  (cytosol)
   Genes: GCF_015669875_1_ASM1566987v1_protein_faa_WP_057727074_1

26. Naphthoate synthase, EC 4.1.3.36
   O-Succinylbenzoyl-CoA => CoA + 1,4-Dihydroxy-2-naphthoate  (cytosol)

27. Pantothenate kinase, EC 2.7.1.33
   ATP + (R)-Pantothenate => D-4'-Phosphopantothenate + ADP + H+  (cytosol)
   Genes: GCF_020224235_1_ASM2022423v1_protein_faa_WP_005718286_1

28. Phosphopantothenate-cysteine ligase, EC 6.3.2.5
   D-4'-Phosphopantothenate + CTP + L-Cysteine => N-((R)-4-Phosphopantothenoyl)-L-cysteine + CMP + H+ + Diphosphate  (cytosol)
   Genes: GCF_030373605_1_ASM3037360v1_protein_faa_WP_289571783_1

29. Phosphopantothenoylcysteine decarboxylase, EC 4.1.1.36
   N-((R)-4-Phosphopantothenoyl)-L-cysteine + H+ => CO2 + Pantetheine 4'-phosphate  (cytosol)
   Genes: GCF_030373605_1_ASM3037360v1_protein_faa_WP_289571783_1

30. Pantetheine-phosphate adenylyltransferase, EC 2.7.7.3
   ATP + H+ + Pantetheine 4'-phosphate => Dephospho-CoA + Diphosphate  (cytosol)
   Genes: GCA_025347735_1_ASM2534773v1_protein_faa_MCT7828137_1 or GCF_027154005_1_ASM2715400v1_protein_faa_WP_005722811_1

31. Dephospho-CoA kinase, EC 2.7.1.24
   ATP + Dephospho-CoA => ADP + CoA + H+  (cytosol)
   Genes: GCF_022455735_1_ASM2245573v1_protein_faa_WP_005721156_1

32. Pyridoxamine kinase, EC 2.7.1.35
   ATP + Pyridoxamine => ADP + H+ + Pyridoxamine 5'-phosphate  (cytosol)
   Genes: GCF_022454315_1_ASM2245431v1_protein_faa_WP_005722309_1

33. Pyridoxamine 5'-phosphate oxidase, EC 1.4.3.5
   H2O + O2 + Pyridoxamine 5'-phosphate => Hydrogen peroxide + Ammonium + Pyridoxal 5'-phosphate  (cytosol)

34. Pyridoxal 5-phosphate phosphatase, EC 3.1.3.74
   H2O + Pyridoxal 5'-phosphate => Phosphate + Pyridoxal  (cytosol)
   Genes: GCF_008694745_1_ASM869474v1_protein_faa_WP_089146642_1 or GCF_022454895_1_ASM2245489v1_protein_faa_WP_005719938_1

35. Pyridoxal 5-phosphate synthase, EC 4.3.3.6
   Glyceraldehyde 3-phosphate + L-Glutamine + D-Ribulose 5-phosphate <=> L-Glutamate + 3 H2O + H+ + Phosphate + Pyridoxal 5'-phosphate  (cytosol)

36. Dihydrofolate synthase, EC 6.3.2.12, 6.3.2.17
   ATP + Dihydropteroate + L-Glutamate => ADP + 7,8-Dihydrofolate + H+ + Phosphate  (cytosol)
   Genes: GCF_022454755_1_ASM2245475v1_protein_faa_WP_005718820_1

37. Dihydrofolate reductase, EC 1.5.1.3
   7,8-Dihydrofolate + H+ + NADPH <=> NADP+ + 5,6,7,8-Tetrahydrofolate  (cytosol)
   Genes: GCF_027583975_1_ASM2758397v1_protein_faa_WP_005726435_1

38. Glutamyl-tRNA synthetase, EC 6.1.1.17, 6.1.1.24
   ATP + L-Glutamate + TRNA (Glu) => AMP + L-Glutamyl-tRNA(Glu) + Diphosphate  (cytosol)
   Genes: GCF_027160545_1_ASM2716054v1_protein_faa_WP_005720415_1

39. Glutamyl-tRNA reductase, EC 1.2.1.70
   L-Glutamyl-tRNA(Glu) + H+ + NADPH => L-Glutamate 1-semialdehyde + NADP+ + TRNA (Glu)  (cytosol)

40. GSEALD
   L-Glutamate 1-semialdehyde + H2O + NADP+ => L-Glutamate + 2 H+ + NADPH  (cytosol)

41. Riboflavin kinase, EC 2.7.1.26
   ATP + Riboflavin C17H20N4O6 => ADP + FMN C17H19N4O9P + H+  (cytosol)
   Genes: GCA_025347855_1_ASM2534785v1_protein_faa_MCT7823622_1

42. FMN adenylyltransferase, EC 2.7.7.2
   ATP + FMN C17H19N4O9P + H+ => FAD + Diphosphate  (cytosol)
   Genes: GCA_025347855_1_ASM2534785v1_protein_faa_MCT7823622_1

43. L-aspartate oxidase, EC 1.4.3.16
   L-Aspartate + O2 <=> Hydrogen peroxide + H+ + Iminoaspartate  (cytosol)

44. Quinolinate synthase, EC 2.5.1.72
   Dihydroxyacetone phosphate + Iminoaspartate <=> 2 H2O + Phosphate + Quinolinate  (cytosol)

45. Nicotinate-nucleotide diphosphorylase (carboxylating), EC 2.4.2.19
   2 H+ + 5-Phospho-alpha-D-ribose 1-diphosphate + Quinolinate <=> CO2 + Nicotinate D-ribonucleotide + Diphosphate  (cytosol)

46. 4-Hydroxy-L-threonine kinase, EC 2.7.1
   4-Hydroxy-L-threonine + ATP => ADP + H+ + O-Phospho-4-hydroxy-L-threonine  (cytosol)

47. 4-Hydroxy-L-threonine synthase, EC 4.2.3.1
   H2O + O-Phospho-4-hydroxy-L-threonine => 4-Hydroxy-L-threonine + Phosphate  (cytosol)
   Genes: GCF_018885325_1_ASM1888532v1_protein_faa_WP_005719213_1

48. Pyridoxine 5-phosphate phosphatase, EC 3.1.3.74
   H2O + Pyridoxine 5'-phosphate => Phosphate + Pyridoxine  (cytosol)
   Genes: GCF_008694745_1_ASM869474v1_protein_faa_WP_089146642_1

49. Pyridoxine kinase, EC 2.7.1.35
   ATP + Pyridoxine => ADP + H+ + Pyridoxine 5'-phosphate  (cytosol)
   Genes: GCF_022454315_1_ASM2245431v1_protein_faa_WP_005722309_1

Genes: GCF_022454895_1_ASM2245489v1_protein_faa_WP_005719938_1, GCF_018885325_1_ASM1888532v1_protein_faa_WP_005719213_1, GCF_027583975_1_ASM2758397v1_protein_faa_WP_005726435_1, GCF_022454755_1_ASM2245475v1_protein_faa_WP_005718820_1, GCF_022454535_1_ASM2245453v1_protein_faa_WP_005723150_1, GCF_020887095_1_ASM2088709v1_protein_faa_WP_060462251_1, GCF_016162155_1_ASM1616215v1_protein_faa_WP_005719714_1, GCF_022455735_1_ASM2245573v1_protein_faa_WP_005721156_1, GCA_025347855_1_ASM2534785v1_protein_faa_MCT7823622_1, GCA_025346885_1_ASM2534688v1_protein_faa_MCT7872493_1, GCF_027160545_1_ASM2716054v1_protein_faa_WP_005720415_1, GCF_022456775_1_ASM2245677v1_protein_faa_WP_005720132_1, GCA_025347225_1_ASM2534722v1_protein_faa_MCT7862012_1, GCF_022455735_1_ASM2245573v1_protein_faa_WP_005728211_1, GCF_004361205_1_ASM436120v1_protein_faa_WP_005722377_1, GCF_027160555_1_ASM2716055v1_protein_faa_WP_005721988_1, GCF_016093195_1_ASM1609319v1_protein_faa_WP_005718616_1, GCA_025346585_1_ASM2534658v1_protein_faa_MCT7891620_1, GCF_001546025_1_ASM154602v1_protein_faa_WP_005719888_1, GCF_015669875_1_ASM1566987v1_protein_faa_WP_057727074_1, GCF_008694745_1_ASM869474v1_protein_faa_WP_089146642_1, GCF_022454315_1_ASM2245431v1_protein_faa_WP_005722309_1, GCF_020224235_1_ASM2022423v1_protein_faa_WP_005718286_1, GCF_030373605_1_ASM3037360v1_protein_faa_WP_289571783_1, GCA_025347735_1_ASM2534773v1_protein_faa_MCT7828137_1, GCF_027154005_1_ASM2715400v1_protein_faa_WP_005722811_1